EMBL GEMs Plesiomonas shigelloides NCTC10360: Glutamate metabolism
Organism: Plesiomonas shigelloides NCTC10360
6 reactions and 9 genes.
The model file names no subsystems; reactions are grouped by the subsystem or pathway that their identifiers have in BiGG, VMH, KEGG or MetaCyc, so a group may be only a fragment of its pathway.

1. Glutaminase, EC 6.3.5.5
   L-Glutamine + H2O -> L-Glutamate + Ammonium  (periplasm)
   Genes: WP_010864150.1 or WP_064978494.1

2. Glutamine synthetase, EC 6.3.1.2
   ATP + L-Glutamate + Ammonium -> ADP + L-Glutamine + H+ + Phosphate  (cytosol)
   Genes: glnA

3. Glutaminase, EC 6.3.5.5
   L-Glutamine + H2O -> L-Glutamate + Ammonium  (cytosol)
   Genes: WP_052181359.1 or WP_064977368.1 or WP_064977923.1 or WP_064978494.1

4. Glutamate dehydrogenase  NAD, EC 1.4.1.4
   L-Glutamate + H2O + NAD+ -> 2-Oxoglutarate + H+ + NADH + Ammonium  (cytosol)
   Genes: WP_064977821.1

5. Glutamate dehydrogenase (NADP), EC 1.4.1.4
   L-Glutamate + H2O + NADP+ <-> 2-Oxoglutarate + H+ + NADPH + Ammonium  (cytosol)
   Genes: WP_064977821.1

6. Glutamate synthase (NADPH), EC 1.4.1.13
   2-Oxoglutarate + L-Glutamine + H+ + NADPH -> 2 L-Glutamate + NADP+  (cytosol)
   Genes: WP_064978210.1 and WP_064978211.1

Genes: glnA, WP_064977821.1, WP_052181359.1, WP_064977368.1, WP_064977923.1, WP_064978494.1, WP_010864150.1, WP_064978210.1, WP_064978211.1